# Biosynthesis of secondary metabolites - Paenibacillus konkukensis (part 1 of 3)
KEGG pathway pkp01110
Organism: Paenibacillus konkukensis (Prokaryotes > Bacteria > Bacilli > Paenibacillus)
Derived from the reference map by orthology, which does not show that the pathway is active here.
Class: Pathway map

[Valine/isoleucine biosynthesis, pyruvate => valine / 2-oxobutanoate => isoleucine (module M00019, complete in this genome)]
1) Pyruvate <=> (S)-2-Acetolactate. (S)-2-Acetolactate + CO2 <=> 2 Pyruvate (R00226, EC 2.2.1.6). Catalysed by acetolactate synthase I/II/III large subunit: ilvB_1 (SK3146_02539), ilvB_2 (SK3146_03086); acetolactate synthase I/III small subunit: ilvH_1 (SK3146_02538), ilvH_2 (SK3146_03085).
2) (S)-2-Acetolactate <=> 3-Hydroxy-3-methyl-2-oxobutanoic acid (R05071, EC 1.1.1.86). Catalysed by ketol-acid reductoisomerase: ilvC (SK3146_03084).
3) 3-Hydroxy-3-methyl-2-oxobutanoic acid <=> (R)-2,3-Dihydroxy-3-methylbutanoate. (R)-2,3-Dihydroxy-3-methylbutanoate + NADP+ <=> 3-Hydroxy-3-methyl-2-oxobutanoic acid + NADPH + H+ (R04440, EC 1.1.1.86). Catalysed by ketol-acid reductoisomerase: ilvC.
- Alternative to steps 2-3: (S)-2-Acetolactate => (R)-2,3-Dihydroxy-3-methylbutanoate. (R)-2,3-Dihydroxy-3-methylbutanoate + NADP+ <=> (S)-2-Acetolactate + NADPH + H+ (R04439, EC 1.1.1.86). Catalysed by ketol-acid reductoisomerase: ilvC.
4) (R)-2,3-Dihydroxy-3-methylbutanoate <=> 3-Methyl-2-oxobutanoic acid. (R)-2,3-Dihydroxy-3-methylbutanoate <=> 3-Methyl-2-oxobutanoic acid + H2O (R04441, EC 4.2.1.9). Catalysed by dihydroxy-acid dehydratase: ilvD_2 (SK3146_00894), ilvD_3 (SK3146_02089), ilvD_4 (SK3146_05298).
5) 3-Methyl-2-oxobutanoic acid <=> L-Valine. L-Valine + 2-Oxoglutarate <=> 3-Methyl-2-oxobutanoic acid + L-Glutamate (R01214, EC 2.6.1.42). Catalysed by branched-chain amino acid aminotransferase: ilvK (SK3146_06988).
6) New starting compound: 2-Oxobutanoate <=> (S)-2-Aceto-2-hydroxybutanoate. Pyruvate + 2-Oxobutanoate <=> (S)-2-Aceto-2-hydroxybutanoate + CO2 (R08648, EC 2.2.1.6). Catalysed by acetolactate synthase I/II/III large subunit: ilvB_1, ilvB_2; acetolactate synthase I/III small subunit: ilvH_1, ilvH_2.
7) (S)-2-Aceto-2-hydroxybutanoate <=> (R)-3-Hydroxy-3-methyl-2-oxopentanoate (R05069, EC 1.1.1.86). Catalysed by ketol-acid reductoisomerase: ilvC.
8) (R)-3-Hydroxy-3-methyl-2-oxopentanoate <=> (R)-2,3-Dihydroxy-3-methylpentanoate. (R)-2,3-Dihydroxy-3-methylpentanoate + NADP+ <=> (R)-3-Hydroxy-3-methyl-2-oxopentanoate + NADPH + H+ (R05068, EC 1.1.1.86). Catalysed by ketol-acid reductoisomerase: ilvC.
9) (R)-2,3-Dihydroxy-3-methylpentanoate <=> (S)-3-Methyl-2-oxopentanoic acid. (R)-2,3-Dihydroxy-3-methylpentanoate <=> (S)-3-Methyl-2-oxopentanoic acid + H2O (R05070, EC 4.2.1.9). Catalysed by dihydroxy-acid dehydratase: ilvD_2, ilvD_3, ilvD_4.
10) (S)-3-Methyl-2-oxopentanoic acid <=> L-Isoleucine. L-Isoleucine + 2-Oxoglutarate <=> (S)-3-Methyl-2-oxopentanoic acid + L-Glutamate (R02199, EC 2.6.1.42). Catalysed by branched-chain amino acid aminotransferase: ilvK.

[Histidine biosynthesis, PRPP => histidine (module M00026, complete in this genome)]
1) 5-Phospho-alpha-D-ribose 1-diphosphate <=> 1-(5-Phospho-D-ribosyl)-ATP. 1-(5-Phospho-D-ribosyl)-ATP + Diphosphate <=> ATP + 5-Phospho-alpha-D-ribose 1-diphosphate (R01071, EC 2.4.2.17). Catalysed by ATP phosphoribosyltransferase: hisG_1 (SK3146_03530), hisG_2 (SK3146_05820); ATP phosphoribosyltransferase regulatory subunit: hisZ (SK3146_03531).
2) 1-(5-Phospho-D-ribosyl)-ATP <=> Phosphoribosyl-AMP. 1-(5-Phospho-D-ribosyl)-ATP + H2O <=> Phosphoribosyl-AMP + Diphosphate (R04035, EC 3.6.1.31). Catalysed by phosphoribosyl-AMP cyclohydrolase / phosphoribosyl-ATP pyrophosphohydrolase: hisE (SK3146_03525).
3) Phosphoribosyl-AMP <=> 5-(5-Phospho-D-ribosylaminoformimino)-1-(5-phosphoribosyl)-imidazole-4-carboxamide. Phosphoribosyl-AMP + H2O <=> 5-(5-Phospho-D-ribosylaminoformimino)-1-(5-phosphoribosyl)-imidazole-4-carboxamide (R04037, EC 3.5.4.19). Catalysed by phosphoribosyl-AMP cyclohydrolase / phosphoribosyl-ATP pyrophosphohydrolase: hisE.
4) 5-(5-Phospho-D-ribosylaminoformimino)-1-(5-phosphoribosyl)-imidazole-4-carboxamide <=> N-(5'-Phospho-D-1'-ribulosylformimino)-5-amino-1-(5''-phospho-D-ribosyl)-4-imidazolecarboxamide (R04640, EC 5.3.1.16). Catalysed by phosphoribosylformimino-5-aminoimidazole carboxamide ribotide isomerase: SK3146_03532.
5) N-(5'-Phospho-D-1'-ribulosylformimino)-5-amino-1-(5''-phospho-D-ribosyl)-4-imidazolecarboxamide <=> D-erythro-1-(Imidazol-4-yl)glycerol 3-phosphate. N-(5'-Phospho-D-1'-ribulosylformimino)-5-amino-1-(5''-phospho-D-ribosyl)-4-imidazolecarboxamide + L-Glutamine <=> D-erythro-1-(Imidazol-4-yl)glycerol 3-phosphate + 1-(5'-Phosphoribosyl)-5-amino-4-imidazolecarboxamide + L-Glutamate (R04558, EC 4.3.2.10). Catalysed by imidazole glycerol-phosphate synthase subunit HisF: hisF (SK3146_03526); imidazole glycerol-phosphate synthase subunit HisH: hisH1 (SK3146_03527).
6) D-erythro-1-(Imidazol-4-yl)glycerol 3-phosphate <=> 3-(Imidazol-4-yl)-2-oxopropyl phosphate. D-erythro-1-(Imidazol-4-yl)glycerol 3-phosphate <=> 3-(Imidazol-4-yl)-2-oxopropyl phosphate + H2O (R03457, EC 4.2.1.19). Catalysed by imidazoleglycerol-phosphate dehydratase: hisB (SK3146_03528).
7) 3-(Imidazol-4-yl)-2-oxopropyl phosphate <=> L-Histidinol phosphate. L-Histidinol phosphate + 2-Oxoglutarate <=> 3-(Imidazol-4-yl)-2-oxopropyl phosphate + L-Glutamate (R03243, EC 2.6.1.9). Catalysed by histidinol-phosphate aminotransferase: hisC (SK3146_01065), hisC2 (SK3146_05211).
8) L-Histidinol phosphate <=> L-Histidinol. L-Histidinol phosphate + H2O <=> L-Histidinol + Orthophosphate (R03013, EC 3.1.3.15). Catalysed by histidinol-phosphatase (PHP family): hisK_1 (SK3146_03387), hisK_2 (SK3146_05809).
9) L-Histidinol <=> L-Histidinal. L-Histidinol + NAD+ <=> L-Histidinal + NADH + H+ (R03012, EC 1.1.1.23). Catalysed by histidinol dehydrogenase: hisD_1 (SK3146_03529), hisD_2 (SK3146_06938).
10) L-Histidinal <=> L-Histidine. L-Histidinal + H2O + NAD+ <=> L-Histidine + NADH + H+ (R01163, EC 1.1.1.23). Catalysed by histidinol dehydrogenase: hisD_1, hisD_2.

[Heme biosynthesis, plants and bacteria, glutamate => heme (module M00121, complete in this genome)]
1) L-Glutamate <=> L-Glutamyl-tRNA(Glu). tRNA(Glu) + L-Glutamate + ATP <=> L-Glutamyl-tRNA(Glu) + Diphosphate + AMP (R05578, EC 6.1.1.17). Catalysed by glutamyl-tRNA synthetase: gltX1 (SK3146_05113).
2) L-Glutamyl-tRNA(Glu) <=> (S)-4-Amino-5-oxopentanoate. L-Glutamyl-tRNA(Glu) + NADPH + H+ <=> (S)-4-Amino-5-oxopentanoate + tRNA(Glu) + NADP+ (R04109, EC 1.2.1.70). Catalysed by glutamyl-tRNA reductase: hemA (SK3146_06019).
3) (S)-4-Amino-5-oxopentanoate <=> 5-Aminolevulinate. 5-Aminolevulinate <=> (S)-4-Amino-5-oxopentanoate (R02272, EC 5.4.3.8). Catalysed by glutamate-1-semialdehyde 2,1-aminomutase: hemL1 (SK3146_03218), hemL (SK3146_06028).
4) 5-Aminolevulinate <=> Porphobilinogen. 2 5-Aminolevulinate <=> Porphobilinogen + 2 H2O (R00036, EC 4.2.1.24). Catalysed by porphobilinogen synthase: hemB (SK3146_06024).
5) Porphobilinogen <=> Hydroxymethylbilane. 4 Porphobilinogen + H2O <=> Hydroxymethylbilane + 4 Ammonia (R00084, EC 2.5.1.61). Catalysed by hydroxymethylbilane synthase: hemC (SK3146_06022).
6) Hydroxymethylbilane <=> Uroporphyrinogen III. Hydroxymethylbilane <=> Uroporphyrinogen III + H2O (R03165, EC 4.2.1.75). Catalysed by uroporphyrinogen-III synthase: SK3146_05203; uroporphyrinogen III methyltransferase / synthase: nasF (SK3146_06023).
7) Uroporphyrinogen III <=> Coproporphyrinogen III. Uroporphyrinogen III <=> Coproporphyrinogen III + 4 CO2 (R03197, EC 4.1.1.37). Catalysed by uroporphyrinogen decarboxylase: hemE (SK3146_06025).
8) Coproporphyrinogen III <=> Protoporphyrinogen IX. Coproporphyrinogen III + 2 S-Adenosyl-L-methionine <=> Protoporphyrinogen IX + 2 CO2 + 2 L-Methionine + 2 5'-Deoxyadenosine (R06895, EC 1.3.98.3). Catalysed by oxygen-independent coproporphyrinogen III oxidase: hemN_1 (SK3146_00549).
9) Protoporphyrinogen IX <=> Protoporphyrin. Protoporphyrinogen IX + 3 Oxygen <=> Protoporphyrin + 3 Hydrogen peroxide (R03222, EC 1.3.3.4). Catalysed by protoporphyrinogen/coproporphyrinogen III oxidase: hemY (SK3146_02410).
10) Protoporphyrin <=> Heme. Protoporphyrin + Fe2+ <=> Heme + 2 H+ (R00310, EC 4.98.1.1). Catalysed by protoporphyrin/coproporphyrin ferrochelatase: hemH (SK3146_06026).

[Riboflavin biosynthesis, plants and bacteria, GTP => riboflavin/FMN/FAD (module M00125, complete in this genome)]
1) GTP <=> 2,5-Diamino-6-(5-phospho-D-ribosylamino)pyrimidin-4(3H)-one. GTP + 4 H2O <=> Formate + 2,5-Diamino-6-(5-phospho-D-ribosylamino)pyrimidin-4(3H)-one + 2 Orthophosphate (R00425, EC 3.5.4.25). Catalysed by 3,4-dihydroxy 2-butanone 4-phosphate synthase / GTP cyclohydrolase II: ribBA (SK3146_01146).
2) 2,5-Diamino-6-(5-phospho-D-ribosylamino)pyrimidin-4(3H)-one <=> 5-Amino-6-(5'-phosphoribosylamino)uracil. 2,5-Diamino-6-(5-phospho-D-ribosylamino)pyrimidin-4(3H)-one + H2O <=> 5-Amino-6-(5'-phosphoribosylamino)uracil + Ammonia (R03459, EC 3.5.4.26). Catalysed by diaminohydroxyphosphoribosylaminopyrimidine deaminase / 5-amino-6-(5-phosphoribosylamino)uracil reductase: ribD (SK3146_01148).
3) 5-Amino-6-(5'-phosphoribosylamino)uracil <=> 5-Amino-6-(5'-phospho-D-ribitylamino)uracil. 5-Amino-6-(5'-phospho-D-ribitylamino)uracil + NADP+ <=> 5-Amino-6-(5'-phosphoribosylamino)uracil + NADPH + H+ (R03458, EC 1.1.1.193). Catalysed by diaminohydroxyphosphoribosylaminopyrimidine deaminase / 5-amino-6-(5-phosphoribosylamino)uracil reductase: ribD.
4) 5-Amino-6-(5'-phospho-D-ribitylamino)uracil <=> 5-Amino-6-(1-D-ribitylamino)uracil. 5-Amino-6-(5'-phospho-D-ribitylamino)uracil + H2O <=> 5-Amino-6-(1-D-ribitylamino)uracil + Orthophosphate (R07280, EC 3.1.3.104). Catalysed by 5-amino-6-(5-phospho-D-ribitylamino)uracil phosphatase: yidA_3 (SK3146_03877), SK3146_03903, ywpJ_3 (SK3146_05500).
5) New starting compound: D-Ribulose 5-phosphate <=> L-3,4-Dihydroxybutan-2-one 4-phosphate. D-Ribulose 5-phosphate <=> L-3,4-Dihydroxybutan-2-one 4-phosphate + Formate (R07281, EC 4.1.99.12). Catalysed by 3,4-dihydroxy 2-butanone 4-phosphate synthase / GTP cyclohydrolase II: ribBA.
6) 5-Amino-6-(1-D-ribitylamino)uracil + L-3,4-Dihydroxybutan-2-one 4-phosphate <=> 6,7-Dimethyl-8-(D-ribityl)lumazine. 5-Amino-6-(1-D-ribitylamino)uracil + L-3,4-Dihydroxybutan-2-one 4-phosphate <=> 6,7-Dimethyl-8-(D-ribityl)lumazine + 2 H2O + Orthophosphate (R04457, EC 2.5.1.78). Catalysed by 6,7-dimethyl-8-ribityllumazine synthase: ribH (SK3146_01145).
7) 6,7-Dimethyl-8-(D-ribityl)lumazine <=> Riboflavin. 2 6,7-Dimethyl-8-(D-ribityl)lumazine <=> Riboflavin + 5-Amino-6-(1-D-ribitylamino)uracil (R00066, EC 2.5.1.9). Catalysed by riboflavin synthase: ribE (SK3146_01147).
8) Riboflavin <=> FMN. ATP + Riboflavin <=> ADP + FMN (R00549, EC 2.7.1.26). Catalysed by riboflavin kinase / FMN adenylyltransferase: ribF (SK3146_06681).
9) FMN <=> FAD. ATP + FMN <=> Diphosphate + FAD (R00161, EC 2.7.7.2). Catalysed by riboflavin kinase / FMN adenylyltransferase: ribF.

[C5 isoprenoid biosynthesis, non-mevalonate pathway (module M00096, complete in this genome)]
1) D-Glyceraldehyde 3-phosphate + Pyruvate <=> 1-Deoxy-D-xylulose 5-phosphate. Pyruvate + D-Glyceraldehyde 3-phosphate <=> 1-Deoxy-D-xylulose 5-phosphate + CO2 (R05636, EC 2.2.1.7). Catalysed by 1-deoxy-D-xylulose-5-phosphate synthase: dxs_1 (SK3146_01212).
2) 1-Deoxy-D-xylulose 5-phosphate <=> 2-C-Methyl-D-erythritol 4-phosphate. 2-C-Methyl-D-erythritol 4-phosphate + NADP+ <=> 1-Deoxy-D-xylulose 5-phosphate + NADPH + H+ (R05688, EC 1.1.1.267). Catalysed by 1-deoxy-D-xylulose-5-phosphate reductoisomerase: dxr (SK3146_06669).
3) 2-C-Methyl-D-erythritol 4-phosphate <=> 4-(Cytidine 5'-diphospho)-2-C-methyl-D-erythritol. 2-C-Methyl-D-erythritol 4-phosphate + CTP <=> 4-(Cytidine 5'-diphospho)-2-C-methyl-D-erythritol + Diphosphate (R05633, EC 2.7.7.60). Catalysed by 2-C-methyl-D-erythritol 4-phosphate cytidylyltransferase: ispD (SK3146_04222).
4) 4-(Cytidine 5'-diphospho)-2-C-methyl-D-erythritol <=> 2-Phospho-4-(cytidine 5'-diphospho)-2-C-methyl-D-erythritol. 4-(Cytidine 5'-diphospho)-2-C-methyl-D-erythritol + ATP <=> 2-Phospho-4-(cytidine 5'-diphospho)-2-C-methyl-D-erythritol + ADP (R05634, EC 2.7.1.148). Catalysed by 4-diphosphocytidyl-2-C-methyl-D-erythritol kinase: ispE (SK3146_04162).
5) 2-Phospho-4-(cytidine 5'-diphospho)-2-C-methyl-D-erythritol <=> 2-C-Methyl-D-erythritol 2,4-cyclodiphosphate. 2-Phospho-4-(cytidine 5'-diphospho)-2-C-methyl-D-erythritol <=> 2-C-Methyl-D-erythritol 2,4-cyclodiphosphate + CMP (R05637, EC 4.6.1.12). Catalysed by 2-C-methyl-D-erythritol 2,4-cyclodiphosphate synthase: ispF (SK3146_04223).
6) 2-C-Methyl-D-erythritol 2,4-cyclodiphosphate <=> 1-Hydroxy-2-methyl-2-butenyl 4-diphosphate. 2-C-Methyl-D-erythritol 2,4-cyclodiphosphate + 2 Reduced ferredoxin <=> 1-Hydroxy-2-methyl-2-butenyl 4-diphosphate + H2O + 2 Oxidized ferredoxin (R08689, EC 1.17.7.1). Catalysed by (E)-4-hydroxy-3-methylbut-2-enyl-diphosphate synthase: ispG (SK3146_06010). Alternatively: 1-Hydroxy-2-methyl-2-butenyl 4-diphosphate + H2O + Oxidized flavodoxin <=> 2-C-Methyl-D-erythritol 2,4-cyclodiphosphate + Reduced flavodoxin (R10859, EC 1.17.7.3). Catalysed by (E)-4-hydroxy-3-methylbut-2-enyl-diphosphate synthase: ispG.
7) 1-Hydroxy-2-methyl-2-butenyl 4-diphosphate <=> Isopentenyl diphosphate. 1-Hydroxy-2-methyl-2-butenyl 4-diphosphate + 2 Reduced ferredoxin + 2 H+ <=> Isopentenyl diphosphate + 2 Oxidized ferredoxin + H2O (R05884, EC 1.17.7.4). Catalysed by 4-hydroxy-3-methylbut-2-en-1-yl diphosphate reductase: ispH (SK3146_05319).
8) Isopentenyl diphosphate <=> Dimethylallyl diphosphate (R01123, EC 5.3.3.2). Catalysed by isopentenyl-diphosphate Delta-isomerase: fni (SK3146_01102).

[Lysine biosynthesis, DAP aminotransferase pathway, aspartate => lysine (module M00527, complete in this genome)]
1) L-Aspartate <=> 4-Phospho-L-aspartate. ATP + L-Aspartate <=> ADP + 4-Phospho-L-aspartate (R00480, EC 2.7.2.4). Catalysed by aspartate kinase: lysC_1 (SK3146_01236), lysC_2 (SK3146_06691).
2) 4-Phospho-L-aspartate <=> L-Aspartate 4-semialdehyde. L-Aspartate 4-semialdehyde + Orthophosphate + NADP+ <=> 4-Phospho-L-aspartate + NADPH + H+ (R02291, EC 1.2.1.11). Catalysed by aspartate-semialdehyde dehydrogenase: asd2_1 (SK3146_00378), asd2_2 (SK3146_02288), asd (SK3146_06690).
3) L-Aspartate 4-semialdehyde <=> (2S,4S)-4-Hydroxy-2,3,4,5-tetrahydrodipicolinate. L-Aspartate 4-semialdehyde + Pyruvate <=> (2S,4S)-4-Hydroxy-2,3,4,5-tetrahydrodipicolinate + H2O (R10147, EC 4.3.3.7). Catalysed by 4-hydroxy-tetrahydrodipicolinate synthase: yagE_1 (SK3146_00990), yagE_2 (SK3146_02883), dapA_1 (SK3146_04371), yagE_3 (SK3146_05119), dapA_3 (SK3146_06692).
4) (2S,4S)-4-Hydroxy-2,3,4,5-tetrahydrodipicolinate <=> 2,3,4,5-Tetrahydrodipicolinate. 2,3,4,5-Tetrahydrodipicolinate + NAD+ + H2O <=> (2S,4S)-4-Hydroxy-2,3,4,5-tetrahydrodipicolinate + NADH + H+ (R04198, EC 1.17.1.8). Catalysed by 4-hydroxy-tetrahydrodipicolinate reductase: dapB (SK3146_01049). Alternatively: 2,3,4,5-Tetrahydrodipicolinate + NADP+ + H2O <=> (2S,4S)-4-Hydroxy-2,3,4,5-tetrahydrodipicolinate + NADPH + H+ (R04199, EC 1.17.1.8). Catalysed by 4-hydroxy-tetrahydrodipicolinate reductase: dapB.
5) 2,3,4,5-Tetrahydrodipicolinate <=> LL-2,6-Diaminoheptanedioate. LL-2,6-Diaminoheptanedioate + 2-Oxoglutarate <=> 2,3,4,5-Tetrahydrodipicolinate + L-Glutamate + H2O (R07613, EC 2.6.1.83). Catalysed by LL-diaminopimelate aminotransferase: dapL_1 (SK3146_05291).
6) LL-2,6-Diaminoheptanedioate <=> meso-2,6-Diaminoheptanedioate (R02735, EC 5.1.1.7). Catalysed by diaminopimelate epimerase: dapF (SK3146_06538).
7) meso-2,6-Diaminoheptanedioate <=> L-Lysine. meso-2,6-Diaminoheptanedioate <=> L-Lysine + CO2 (R00451, EC 4.1.1.20). Catalysed by diaminopimelate decarboxylase: lysA (SK3146_01151).

[Siroheme biosynthesis, glutamyl-tRNA => siroheme (module M00846, complete in this genome)]
1) L-Glutamyl-tRNA(Glu) <=> (S)-4-Amino-5-oxopentanoate. Reaction R04109 (hemA), as in step 2 of module M00121.
2) (S)-4-Amino-5-oxopentanoate <=> 5-Aminolevulinate. Reaction R02272 (hemL1, hemL), as in step 3 of module M00121.
3) 5-Aminolevulinate <=> Porphobilinogen. Reaction R00036 (hemB), as in step 4 of module M00121.
4) Porphobilinogen <=> Hydroxymethylbilane. Reaction R00084 (hemC), as in step 5 of module M00121.
5) Hydroxymethylbilane <=> Uroporphyrinogen III. Reaction R03165 (SK3146_05203, nasF), as in step 6 of module M00121.
6) Uroporphyrinogen III <=> Precorrin 2. 2 S-Adenosyl-L-methionine + Uroporphyrinogen III <=> 2 S-Adenosyl-L-homocysteine + Precorrin 2 (R03194, EC 2.1.1.107). Catalysed by uroporphyrinogen III methyltransferase / synthase: nasF.
7) Precorrin 2 <=> Sirohydrochlorin. Precorrin 2 + NAD+ <=> Sirohydrochlorin + NADH + H+ (R03947, EC 1.3.1.76). Catalysed by precorrin-2 dehydrogenase: sirC (SK3146_06021).
8) Sirohydrochlorin <=> Siroheme. Siroheme + 2 H+ <=> Fe2+ + Sirohydrochlorin (R02864, EC 4.99.1.4). Catalysed by sirohydrochlorin ferrochelatase: sirB (SK3146_04614).

[Shikimate pathway, phosphoenolpyruvate + erythrose-4P => chorismate (module M00022, complete in this genome)]
1) Phosphoenolpyruvate + D-Erythrose 4-phosphate <=> 2-Dehydro-3-deoxy-D-arabino-heptonate 7-phosphate. Phosphoenolpyruvate + D-Erythrose 4-phosphate + H2O <=> 2-Dehydro-3-deoxy-D-arabino-heptonate 7-phosphate + Orthophosphate (R01826, EC 2.5.1.54). Catalysed by 3-deoxy-7-phosphoheptulonate synthase: aroF_2 (SK3146_05321).
2) 2-Dehydro-3-deoxy-D-arabino-heptonate 7-phosphate <=> 3-Dehydroquinate. 2-Dehydro-3-deoxy-D-arabino-heptonate 7-phosphate <=> 3-Dehydroquinate + Orthophosphate (R03083, EC 4.2.3.4). Catalysed by 3-dehydroquinate synthase: aroB (SK3146_01073).
3) 3-Dehydroquinate <=> 3-Dehydroshikimate. 3-Dehydroquinate <=> 3-Dehydroshikimate + H2O (R03084, EC 4.2.1.10). Catalysed by 3-dehydroquinate dehydratase II: yqhS (SK3146_01243).
4) 3-Dehydroshikimate <=> Shikimate. Shikimate + NADP+ <=> 3-Dehydroshikimate + NADPH + H+ (R02413, EC 1.1.1.25). Catalysed by shikimate dehydrogenase: ydiB (SK3146_06230).
5) Shikimate <=> Shikimate 3-phosphate. ATP + Shikimate <=> ADP + Shikimate 3-phosphate (R02412, EC 2.7.1.71). Catalysed by shikimate kinase: aroL (SK3146_06486).
6) Shikimate 3-phosphate <=> 5-O-(1-Carboxyvinyl)-3-phosphoshikimate. Phosphoenolpyruvate + Shikimate 3-phosphate <=> Orthophosphate + 5-O-(1-Carboxyvinyl)-3-phosphoshikimate (R03460, EC 2.5.1.19). Catalysed by 3-phosphoshikimate 1-carboxyvinyltransferase: aroA (SK3146_06488).
7) 5-O-(1-Carboxyvinyl)-3-phosphoshikimate <=> Chorismate. 5-O-(1-Carboxyvinyl)-3-phosphoshikimate <=> Chorismate + Orthophosphate (R01714, EC 4.2.3.5). Catalysed by chorismate synthase: aroF_1 (SK3146_01074), aroC (SK3146_01778).

[Threonine biosynthesis, aspartate => homoserine => threonine (module M00018, complete in this genome)]
1) L-Aspartate <=> 4-Phospho-L-aspartate. Reaction R00480 (lysC_1, lysC_2), as in step 1 of module M00527.
2) 4-Phospho-L-aspartate <=> L-Aspartate 4-semialdehyde. Reaction R02291 (asd2_1, asd2_2, asd), as in step 2 of module M00527.
3) L-Aspartate 4-semialdehyde <=> L-Homoserine. L-Homoserine + NAD+ <=> L-Aspartate 4-semialdehyde + NADH + H+ (R01773, EC 1.1.1.3). Catalysed by homoserine dehydrogenase: hom (SK3146_06060). Alternatively: L-Homoserine + NADP+ <=> L-Aspartate 4-semialdehyde + NADPH + H+ (R01775, EC 1.1.1.3). Catalysed by homoserine dehydrogenase: hom.
4) L-Homoserine <=> O-Phospho-L-homoserine. ATP + L-Homoserine <=> ADP + O-Phospho-L-homoserine (R01771, EC 2.7.1.39). Catalysed by homoserine kinase: thrB_2 (SK3146_06061); homoserine kinase type II: thrB_1 (SK3146_00555), thrB_3 (SK3146_06447).
5) O-Phospho-L-homoserine <=> L-Threonine. O-Phospho-L-homoserine + H2O <=> L-Threonine + Orthophosphate (R01466, EC 4.2.3.1). Catalysed by threonine synthase: thrC_1 (SK3146_01271), thrC_2 (SK3146_02031), thrC_3 (SK3146_06151).

[Pantothenate biosynthesis, valine/L-aspartate => pantothenate (module M00119, complete in this genome)]
1) L-Valine <=> 3-Methyl-2-oxobutanoic acid. Reaction R01214 (ilvK), as in step 5 of module M00019.
2) 3-Methyl-2-oxobutanoic acid <=> 2-Dehydropantoate. 5,10-Methylenetetrahydrofolate + 3-Methyl-2-oxobutanoic acid + H2O <=> Tetrahydrofolate + 2-Dehydropantoate (R01226, EC 2.1.2.11). Catalysed by 3-methyl-2-oxobutanoate hydroxymethyltransferase: panB_1 (SK3146_01043), panB_2 (SK3146_04756).
3) 2-Dehydropantoate <=> (R)-Pantoate. (R)-Pantoate + NADP+ <=> 2-Dehydropantoate + NADPH + H+ (R02472, EC 1.1.1.169). Catalysed by 2-dehydropantoate 2-reductase: panE (SK3146_06329).
4) New starting compound: L-Aspartate <=> beta-Alanine. L-Aspartate <=> beta-Alanine + CO2 (R00489, EC 4.1.1.11). Catalysed by aspartate 1-decarboxylase: panD_1 (SK3146_01041), panD_2 (SK3146_01272).
5) (R)-Pantoate + beta-Alanine <=> Pantothenate. ATP + (R)-Pantoate + beta-Alanine <=> AMP + Diphosphate + Pantothenate (R02473, EC 6.3.2.1). Catalysed by pantoate--beta-alanine ligase: panC (SK3146_01042).

[Leucine biosynthesis, 2-oxoisovalerate => 2-oxoisocaproate (module M00432, complete in this genome)]
1) 3-Methyl-2-oxobutanoic acid + Acetyl-CoA <=> alpha-Isopropylmalate. alpha-Isopropylmalate + CoA <=> Acetyl-CoA + 3-Methyl-2-oxobutanoic acid + H2O (R01213, EC 2.3.3.13). Catalysed by 2-isopropylmalate synthase: leuA_1 (SK3146_00352), leuA_2 (SK3146_01955), leuA_3 (SK3146_02128).
2) alpha-Isopropylmalate <=> (2R,3S)-3-Isopropylmalate. alpha-Isopropylmalate <=> 2-Isopropylmaleate + H2O (R03968, EC 4.2.1.33). Catalysed by 3-isopropylmalate/(R)-2-methylmalate dehydratase large subunit: leuC (SK3146_06399); 3-isopropylmalate/(R)-2-methylmalate dehydratase small subunit: leuD1 (SK3146_06400). Then: (2R,3S)-3-Isopropylmalate <=> 2-Isopropylmaleate + H2O (R04001, EC 4.2.1.33). Catalysed by 3-isopropylmalate/(R)-2-methylmalate dehydratase large subunit: leuC; 3-isopropylmalate/(R)-2-methylmalate dehydratase small subunit: leuD1.
3) (2R,3S)-3-Isopropylmalate => 4-Methyl-2-oxopentanoate. (2R,3S)-3-Isopropylmalate + NAD+ <=> (2S)-2-Isopropyl-3-oxosuccinate + NADH + H+ (R04426, EC 1.1.1.85). Catalysed by 3-isopropylmalate dehydrogenase: leuB (SK3146_03080). Then: 4-Methyl-2-oxopentanoate + CO2 <=> (2S)-2-Isopropyl-3-oxosuccinate (R01652). Non-enzymatic.

[dTDP-L-Rha biosynthesis, Glc-1P => dTDP-L-Rha (module M00793, complete in this genome)]
1) D-Glucose 1-phosphate <=> dTDP-glucose. dTTP + D-Glucose 1-phosphate <=> Diphosphate + dTDP-glucose (R02328, EC 2.7.7.24). Catalysed by glucose-1-phosphate thymidylyltransferase: rmlA_1 (SK3146_03578), rmlA_2 (SK3146_05923).
2) dTDP-glucose <=> dTDP-4-oxo-6-deoxy-D-glucose. dTDP-glucose <=> dTDP-4-oxo-6-deoxy-D-glucose + H2O (R06513, EC 4.2.1.46). Catalysed by dTDP-glucose 4,6-dehydratase: rffG (SK3146_03576), rfbB_2 (SK3146_05924).
3) dTDP-4-oxo-6-deoxy-D-glucose <=> dTDP-4-dehydro-beta-L-rhamnose (R06514, EC 5.1.3.13). Catalysed by dTDP-4-dehydrorhamnose 3,5-epimerase: rmlC (SK3146_05926).
4) dTDP-4-dehydro-beta-L-rhamnose <=> dTDP-L-rhamnose. dTDP-L-rhamnose + NADP+ <=> dTDP-4-dehydro-beta-L-rhamnose + NADPH + H+ (R02777, EC 1.1.1.133). Catalysed by dTDP-4-dehydrorhamnose reductase: rmlD_1 (SK3146_03577), rmlD_2 (SK3146_05925), rmlD_3 (SK3146_05933).

[C10-C20 isoprenoid biosynthesis, bacteria (module M00364, complete in this genome)]
1) Dimethylallyl diphosphate + Isopentenyl diphosphate <=> Geranyl diphosphate. Dimethylallyl diphosphate + Isopentenyl diphosphate <=> Diphosphate + Geranyl diphosphate (R01658, EC 2.5.1.1). Catalysed by geranylgeranyl diphosphate synthase, type II: SK3146_01214.
2) Geranyl diphosphate + Isopentenyl diphosphate <=> trans,trans-Farnesyl diphosphate. Geranyl diphosphate + Isopentenyl diphosphate <=> Diphosphate + trans,trans-Farnesyl diphosphate (R02003, EC 2.5.1.10). Catalysed by geranylgeranyl diphosphate synthase, type II: SK3146_01214.
3) trans,trans-Farnesyl diphosphate + Isopentenyl diphosphate <=> Geranylgeranyl diphosphate. trans,trans-Farnesyl diphosphate + Isopentenyl diphosphate <=> Diphosphate + Geranylgeranyl diphosphate (R02061, EC 2.5.1.29). Catalysed by geranylgeranyl diphosphate synthase, type II: SK3146_01214.

[Cysteine biosynthesis, serine => cysteine (module M00021, complete in this genome)]
1) L-Serine <=> O-Acetyl-L-serine. L-Serine + Acetyl-CoA <=> O-Acetyl-L-serine + CoA (R00586, EC 2.3.1.30). Catalysed by serine O-acetyltransferase: cysE (SK3146_04226).
2) O-Acetyl-L-serine + Hydrogen sulfide <=> L-Cysteine. O-Acetyl-L-serine + Hydrogen sulfide <=> L-Cysteine + Acetate (R00897, EC 2.5.1.47). Catalysed by cysteine synthase: cysK_1 (SK3146_02712), cysK_2 (SK3146_04194), cysK_3 (SK3146_05271).

[Tryptophan biosynthesis, chorismate => tryptophan (module M00023, partly present)]
1) Chorismate <=> Anthranilate. Chorismate + Ammonia <=> Anthranilate + Pyruvate + H2O (R00985, EC 4.1.3.27). Catalysed by anthranilate synthase component I: trpE (SK3146_01071). Alternatively: Chorismate + L-Glutamine <=> Anthranilate + Pyruvate + L-Glutamate (R00986, EC 4.1.3.27). Catalysed by anthranilate synthase component I: trpE.
2) Anthranilate <=> N-(5-Phospho-D-ribosyl)anthranilate. N-(5-Phospho-D-ribosyl)anthranilate + Diphosphate <=> Anthranilate + 5-Phospho-alpha-D-ribose 1-diphosphate (R01073, EC 2.4.2.18). Catalysed by anthranilate phosphoribosyltransferase: trpD_1 (SK3146_01070), trpD_2 (SK3146_06056).
3) N-(5-Phospho-D-ribosyl)anthranilate <=> 1-(2-Carboxyphenylamino)-1-deoxy-D-ribulose 5-phosphate (R03509, EC 5.3.1.24). Catalysed by phosphoribosylanthranilate isomerase: trpF (SK3146_01068).
4) 1-(2-Carboxyphenylamino)-1-deoxy-D-ribulose 5-phosphate <=> Indoleglycerol phosphate. 1-(2-Carboxyphenylamino)-1-deoxy-D-ribulose 5-phosphate <=> Indoleglycerol phosphate + CO2 + H2O (R03508, EC 4.1.1.48). Catalysed by indole-3-glycerol phosphate synthase: trpC (SK3146_01069).
5) Indoleglycerol phosphate <=> L-Tryptophan. L-Serine + Indoleglycerol phosphate <=> L-Tryptophan + D-Glyceraldehyde 3-phosphate + H2O (R02722, EC 4.2.1.20). Catalysed by tryptophan synthase alpha chain: trpA (SK3146_01066); tryptophan synthase beta chain: trpB_1 (SK3146_01067), trpB_2 (SK3146_03699).

[Glyoxylate cycle (module M00012, partly present)]
1) Acetyl-CoA + Oxaloacetate <=> Citrate. Citrate + CoA <=> Acetyl-CoA + H2O + Oxaloacetate (R00351, EC 2.3.3.1, 2.3.3.3, 2.3.3.5). Catalysed by citrate synthase: citZ (SK3146_02293); citrate (Re)-synthase: leuA_4 (SK3146_05970).
2) Citrate <=> cis-Aconitate. Citrate <=> cis-Aconitate + H2O (R01325, EC 4.2.1.3). Catalysed by aconitate hydratase: citB (SK3146_03277).
3) cis-Aconitate <=> Isocitrate. Isocitrate <=> cis-Aconitate + H2O (R01900, EC 4.2.1.3). Catalysed by aconitate hydratase: citB.
4) Isocitrate <=> Glyoxylate. Reaction R00479. No gene is listed for this step.
